Gut microbiome atlas model msp_0313: D-Alanine metabolism
Organism: Veillonella parvula (metagenomic species pangenome msp_0313)
3 reactions.
The model file names no subsystems; reactions are grouped by the subsystem or pathway that their identifiers have in BiGG, VMH, KEGG or MetaCyc, so a group may be only a fragment of its pathway.

reaction | equation | compartment | EC | gene rule | PMID
L-Alanine racemase | L-Alanine <=> D-Alanine | cytosol | 5.1.1.1 | - | -
D-Alanine:2-oxoglutarate aminotransferase | 2-Oxoglutarate + D-Alanine <=> Pyruvate + D-Glutamate | cytosol | 2.6.1.21 | - | -
D-AlanineD-Alanine ligase (ADP-forming) | ATP + 2 D-Alanine => ADP + Phosphate + H+ + Ala-Ala | cytosol | 6.3.2.4 | - | -